# Cardiolipin Biosynthesis CL(16:0/14:0/18:0/18:0) (SMP0205705)

Organism: Homo sapiens
Category: Metabolic

## Reactions among these elements
1. Dihydroxyacetone phosphate + NADH => Glycerol 3-phosphate + NAD; enzyme: Glycerol-3-phosphate dehydrogenase [NAD(+)], cytoplasmic (GPD1)

## Proteins
Glycerol-3-phosphate dehydrogenase [NAD(+)], cytoplasmic (GPD1, P21695); 1-Acyl-sn-glycerol-3-phosphate acyltransferase epsilon (AGPAT5, Q9NUQ2); Phosphatidate cytidylyltransferase 2 (CDS2, O95674); CDP-diacylglycerol--glycerol-3-phosphate 3-phosphatidyltransferase, mitochondrial (PGS1, Q32NB8); Phosphatidylglycerophosphatase and protein-tyrosine phosphatase 1 (PTPMT1, Q8WUK0); Cardiolipin synthase (CRLS1, Q9UJA2); Glycerol-3-phosphate acyltransferase

## Genes in the diagram
GPAM

## Metabolites
CDP-DG(16:0/14:0); CDP-DG(18:0/18:0); Coenzyme A; Cytidine monophosphate; Cytidine triphosphate; Dihydroxyacetone phosphate; Glycerol 3-phosphate; Hydrogen Ion; LysoPA(16:0/0:0); NAD; NADH; PA(16:0/14:0); PG(16:0/16:0); PGP(16:0/14:0); Phosphate; Pyrophosphate; Tetradecanoyl-CoA ; Water

## Summary
Cardiolipin (CL) is an important component of the inner mitochondrial membrane where it constitutes about 20% of the total lipid composition. It is essential for the optimal function of numerous enzymes that are involved in mitochondrial energy metabolism (Wikipedia). Cardiolipin biosynthesis occurs mainly in the mitochondria, but there also exists an alternative synthesis route for CDP-diacylglycerol that takes place in the endoplasmic reticulum. This second route may supplement this pathway. All membrane-localized enzymes are coloured dark green in the image. First, dihydroxyacetone phosphate (or glycerone phosphate) from glycolysis is used by the cytosolic enzyme glycerol-3-phosphate dehydrogenase [NAD(+)] to synthesize sn-glycerol 3-phosphate. Second, the mitochondrial outer membrane enzyme glycerol-3-phosphate acyltransferase esterifies an acyl-group to the sn-1 position of sn-glycerol 3-phosphate to form 1-acyl-sn-glycerol 3-phosphate (lysophosphatidic acid or LPA). Third, the enzyme 1-acyl-sn-glycerol-3-phosphate acyltransferase converts LPA into phosphatidic acid (PA or 1,2-diacyl-sn-glycerol 3-phosphate) by esterifying an acyl-group to the sn-2 position of the glycerol backbone. PA is then transferred to the inner mitochondrial membrane to continue cardiolipin synthesis. Fourth, magnesium-dependent phosphatidate cytidylyltransferase catalyzes the conversion of PA into CDP-diacylglycerol. Fifth, CDP-diacylglycerol--glycerol-3-phosphate 3-phosphatidyltransferase synthesizes phosphatidylglycerophosphate (PGP). Sixth, phosphatidylglycerophosphatase and protein-tyrosine phosphatase dephosphorylates PGP to form phosphatidylglycerol (PG). Last, cardiolipin synthase catalyzes the synthesis of cardiolipin by transferring a phosphatidyl group from a second CDP-diacylglycerol to PG. It requires a divalent metal cation cofactor.

## References
PMID 16678169, PMID 21173190, PMID 22409430, PMID 16460752, PMID 24549054, PMID 7772607, PMID 14702039, PMID 17974005